One subsystem of AGORA2 Staphylococcus aureus subsp aureus 21232, a genome-scale metabolic model of Staphylococcus aureus subsp aureus 21232, version 2.01: 67 reactions and 30 genes.

reaction | equation | compartment | EC | gene rule | PMID
2,3-Cyclic UMP 3-nucleotidohydrolase | 2,3-cyclic UMP(1-) + H2O => 3-UMP(2-) + H+ | cytosol | 3.1.4.16 | SA21232_RS07105 or SA21232_RS13950 | -
2,3-Cyclic CMP 3-nucleotidohydrolase | 2,3-Cyclic CMP + H2O => 3-cmp + H+ | cytosol | 3.1.4.16 | SA21232_RS13950 or SA21232_RS07105 | -
2,3-Cyclic AMP 3-nucleotidohydrolase | 2,3-Cyclic AMP + H2O => 3-AMP(2-) + H+ | cytosol | 3.1.4.16 | SA21232_RS07105 or SA21232_RS13950 | -
2,3-Cyclic GMP 3-nucleotidohydrolase | 2,3-Cyclic GMP + H2O => 3-GMP + H+ | cytosol | 3.1.4.16 | SA21232_RS13950 or SA21232_RS07105 | -
Adenylate Kinase | AMP + ATP <=> 2 ADP | cytosol | 2.7.4.3 | 904737.3.1739_17.peg | -
adenylate kinase (Inorganic triphosphate) | AMP + triphosphate(5-) <=> ADP + Diphosphate | cytosol | 2.7.4.3 | SA21232_RS12765 | -
Adentylate Kinase (GTP) | AMP + GTP <=> ADP + GDP | cytosol | 2.7.4.10, 2.7.4.4 | 904737.3.1739_17.peg | -
Adenylate Cyclase | ATP => 3,5-cyclic AMP(1-) + Diphosphate | cytosol | 4.6.1.1 | SA21232_RS07205 or SA21232_RS07205 | -
ADPribose Diphosphatase | ADPribose + H2O => AMP + 2 H+ + alpha-D-Ribose 5-phosphate | cytosol | 3.6.1.13 | SA21232_RS14365 | -
3, 5-Bisphosphate Nucleotidase | H2O + adenosine 3,5-bismonophosphate(4-) => AMP + phosphate | cytosol | 3.1.3.7, 3.1.3.97 | - | -
ATPcytidine 5-Phosphotransferase | ATP + Cytidine => ADP + CMP + H+ | cytosol | 2.7.1.213, 2.7.1.48 | SA21232_RS09820 | -
cytidine kinase (GTP) | Cytidine + GTP => CMP + GDP + H+ | cytosol | 2.7.1.213, 2.7.1.48 | SA21232_RS09820 | -
Cytidylate Kinase (CMP) | ATP + CMP <=> ADP + CDP | cytosol | 2.7.4.14, 2.7.4.25 | SA21232_RS11455 | -
adenylate kinase (CTP) | AMP + CTP <=> ADP + CDP | cytosol | - | 904737.3.1739_17.peg | -
Nucleoside-Diphosphate Kinase (ATP:CDP) | ATP + CDP <=> ADP + CTP | cytosol | 2.7.4.6 | SA21232_RS11410 | -
ribonucleoside-triphosphate reductase (CTP) | CTP + Reduced thioredoxin => dCTP + H2O + Oxidized thioredoxin | cytosol | 1.17.4.2 | SA21232_RS12335 | -
adenylate kinase (dCTP) | AMP + dCTP <=> ADP + dCDP | cytosol | - | 904737.3.1739_17.peg | -
Cytidylate Kinase (dCMP) | ATP + dCMP <=> ADP + dCDP | cytosol | 2.7.4.13, 2.7.4.14, 2.7.4.25 | SA21232_RS11455 | -
Nucleoside-Diphosphate Kinase (ATP:dCDP) | ATP + dCDP <=> ADP + dCTP | cytosol | 2.7.4.6 | SA21232_RS11410 | -
Ribonucleoside-Diphosphate Reductase (CDP) | CDP + Reduced thioredoxin => dCDP + H2O + Oxidized thioredoxin | cytosol | 1.17.4.1 | SA21232_RS12470 and SA21232_RS12480 and SA21232_RS12475 | -
Deoxyuridine Kinase (ATP:Deoxyuridine) | ATP + Deoxyuridine => ADP + dUMP + H+ | cytosol | 2.7.1.145, 2.7.1.21 | SA21232_RS13695 | -
Thymidylate Synthase | dUMP + 5,10-Methylenetetrahydrofolate => 7,8-Dihydrofolate + dTMP | cytosol | 2.1.1.45 | 904737.3.1247_20.peg | -
DTMP Kinase | ATP + dTMP => ADP + dTDP | cytosol | 2.7.4.12, 2.7.4.13, 2.7.4.9 | SA21232_RS09680 | -
adenylate kinase (dTTP) | AMP + dTTP <=> ADP + dTDP | cytosol | - | 904737.3.1739_17.peg | -
Nucleoside-Diphosphate Kinase (ATP:dTDP) | ATP + dTDP <=> ADP + dTTP | cytosol | 2.7.4.6 | SA21232_RS11410 | -
Deoxyuridine Phosphorylase | Deoxyuridine + phosphate <=> 2-Deoxy-D-ribose 1-phosphate + uracil | cytosol | 2.4.2.1, 2.4.2.2, 2.4.2.3, 2.4.2.4 | (SA21232_RS13995 or SA21232_RS13795) or SA21232_RS13780 | -
Inosine hydrolase | H2O + Inosine => Hypoxanthine + D-ribose | cytosol | 3.2.2.8 | SA21232_RS15520 | -
Nucleoside-Diphosphate Kinase (ATP:GDP) | ATP + GDP <=> ADP + GTP | cytosol | 2.7.4.6 | SA21232_RS11410 | -
Nucleoside-Diphosphate Kinase (ATP:UDP) | ATP + UDP <=> ADP + UTP | cytosol | 2.7.4.6 | 904737.3.1464_16.peg | -
CTP Synthase (NH3) | ATP + Ammonium + UTP => ADP + CTP + 2 H+ + phosphate | cytosol | 6.3.4.2 | SA21232_RS13735 | -
UTPcytidine 5-phosphotransferase | Cytidine + UTP => CMP + H+ + UDP | cytosol | 2.7.1.48 | SA21232_RS09820 | -
ribonucleoside-triphosphate reductase (UTP) | Reduced thioredoxin + UTP => dUTP + H2O + Oxidized thioredoxin | cytosol | 1.17.4.2 | SA21232_RS12335 | -
adenylate kinase (dUTP) | AMP + dUTP <=> ADP + dUDP | cytosol | - | 904737.3.1739_17.peg | -
Nucleoside-Diphosphate Kinase (ATP:dUDP) | ATP + dUDP <=> ADP + dUTP | cytosol | 2.7.4.6 | SA21232_RS11410 | -
Uridine triphosphate:AMP phosphotransferase | AMP + UTP <=> ADP + UDP | cytosol | 2.7.4.10 | 904737.3.1739_17.peg | -
5-Nucleotidase (AMP) | AMP + H2O => Adenosine + phosphate | cytosol | 3.1.3.5 | SA21232_RS14285 | -
Purine-Nucleoside Phosphorylase (Adenosine) | Adenosine + phosphate <=> Adenine + alpha-D-Ribose 1-phosphate | cytosol | 2.4.2.1 | SA21232_RS13995 or SA21232_RS13795 | -
Purine-Nucleoside Phosphorylase (Xanthosine) | phosphate + xanthosine <=> alpha-D-Ribose 1-phosphate + Xanthine | cytosol | 2.4.2.-, 2.4.2.1 | SA21232_RS13995 or SA21232_RS13795 | -
Ribonucleoside-Diphosphate Reductase (ADP) | ADP + Reduced thioredoxin => dADP + H2O + Oxidized thioredoxin | cytosol | 1.17.4.1 | SA21232_RS12470 and SA21232_RS12475 and SA21232_RS12480 | -
adenylate kinase (dATP) | AMP + dATP <=> ADP + dADP | cytosol | - | 904737.3.1739_17.peg | -
guanylate kinase (GMPdATP) | dATP + GMP <=> dADP + GDP | cytosol | 2.7.4.8 | SA21232_RS06355 | -
Nucleoside-Diphosphate Kinase (ATP:dADP) | ATP + dADP <=> ADP + dATP | cytosol | 2.7.4.6 | SA21232_RS11410 | -
ATP:AMP Phosphotransferase Ec:2.7.4.11 | ATP + dAMP(2-) <=> ADP + dADP | cytosol | 2.7.4.11 | SA21232_RS12765 | -
Ribonucleoside-Diphosphate Reductase (GDP) | GDP + Reduced thioredoxin => dGDP + H2O + Oxidized thioredoxin | cytosol | 1.17.4.1 | SA21232_RS12475 and SA21232_RS12480 and SA21232_RS12470 | -
adenylate kinase (dGTP) | AMP + dGTP <=> ADP + dGDP | cytosol | - | 904737.3.1739_17.peg | -
Deoxyguanylate Kinase (dGMP:ATP) | ATP + dGMP <=> ADP + dGDP | cytosol | 2.7.4.12, 2.7.4.13, 2.7.4.8 | SA21232_RS06355 | -
Nucleoside-Diphosphate Kinase (ATP:dGDP) | ATP + dGDP <=> ADP + dGTP | cytosol | 2.7.4.6 | SA21232_RS11410 | -
Ribonucleoside-Diphosphate Reductase (UDP) | Reduced thioredoxin + UDP => dUDP + H2O + Oxidized thioredoxin | cytosol | 1.17.4.1 | SA21232_RS12480 and SA21232_RS12475 and SA21232_RS12470 | -
ribonucleoside-triphosphate reductase (ATP) | ATP + Reduced thioredoxin => dATP + H2O + Oxidized thioredoxin | cytosol | 1.17.4.2 | SA21232_RS12335 | -
ribonucleoside-triphosphate reductase (GTP) | GTP + Reduced thioredoxin => dGTP + H2O + Oxidized thioredoxin | cytosol | 1.17.4.2 | SA21232_RS12335 | -
Thymidine Kinase (ATP:Thymidine) | ATP + Thymidine => ADP + dTMP + H+ | cytosol | 2.7.1.145, 2.7.1.21 | SA21232_RS13695 | -
uridylate kinase (UMP) | ATP + UMP => ADP + UDP | cytosol | 2.7.4.22 | - | -
Adenylosuccinate Synthase | L-aspartate + GTP + IMP => N6-(1,2-Dicarboxyethyl)-AMP + GDP + 2 H+ + phosphate | cytosol | 6.3.4.4 | 904737.3.912.peg | -
ITPcytidine 5-phosphotransferase | Cytidine + ITP(3-) => CMP + H+ + IDP(3-) | cytosol | 2.7.4.14 | SA21232_RS11455 | -
Nucleoside-Diphosphate Kinase (ATP:IDP) | ATP + IDP(3-) <=> ADP + ITP(3-) | cytosol | 2.7.4.6 | SA21232_RS11410 | -
Deoxyadenosine Kinase | ATP + 2-deoxyadenosine => ADP + dAMP(2-) + H+ | cytosol | 2.7.1.145, 2.7.1.74, 2.7.1.76 | (SA21232_RS07815 or SA21232_RS07820) and (SA21232_RS07820 or SA21232_RS07815) | -
5-Nucleotidase (dAMP) | dAMP(2-) + H2O => 2-deoxyadenosine + phosphate | cytosol | 3.1.3.5, 3.1.3.89 | SA21232_RS14285 | -
Guanylate Kinase (GMP:ATP) | ATP + GMP <=> ADP + GDP | cytosol | 2.7.4.8 | SA21232_RS06355 | -
GMP Reductase | GMP + 2 H+ + NADPH => IMP + NADP+ + Ammonium | cytosol | 1.7.1.7 | 904737.3.331.peg | -
IMP Dehydrogenase | H2O + IMP + NAD+ => H+ + NADH + Xanthosine 5-phosphate | cytosol | 1.1.1.205 | 904737.3.209_21.peg | -
GMP Synthase | ATP + L-glutamine + H2O + Xanthosine 5-phosphate => AMP + L-glutamate + GMP + 2 H+ + Diphosphate | cytosol | 6.3.5.2 | 904737.3.208_17.peg | -
5-Nucleotidase (GMP) | GMP + H2O => Guanosine + phosphate | cytosol | 3.1.3.5 | SA21232_RS14285 | -
Guanosine ribohydrolase | Guanosine + H2O => Guanine + D-ribose | cytosol | 3.2.2.1 | SA21232_RS15520 | -
5-Nucleotidase (XMP) | H2O + Xanthosine 5-phosphate => phosphate + xanthosine | cytosol | 3.1.3.5 | SA21232_RS14285 | -
Xanthosine hydrolase | H2O + xanthosine => D-ribose + Xanthine | cytosol | 3.2.2.8 | SA21232_RS15520 | -
5-Nucleotidase (dGMP) | dGMP + H2O => Deoxyguanosine + phosphate | cytosol | 3.1.3.5, 3.1.3.89 | SA21232_RS14285 | -
ATP:Deoxyguanosine 5-Phosphotransferase | ATP + Deoxyguanosine => ADP + dGMP + H+ | cytosol | 2.7.1.113 | (SA21232_RS07815 or SA21232_RS07820) and (SA21232_RS07815 or SA21232_RS07820) | -

Subsystem: Nucleotide interconversion